Path2Models BMID000000140795: Nitrogen metabolism
Organism: Pseudomonas mendocina (strain ymp)
18 reactions and 60 genes.
The model assigns no subsystems; reactions are grouped by the KEGG pathway of their KEGG reaction, so a group may be only a fragment of its pathway. Arrows are two-way because the pipeline did not curate directions.

reaction | equation | compartment | EC | gene rule | PMID
MNXR32767_i: L-Glutamate:ammonia ligase (ADP-forming) | H(+) + L-glutamine zwitterion + ADP + phosphate <=> NH4(+) + ATP + L-glutamate | intracellular | 6.3.1.2 | Pmen_0341 or Pmen_0342 or Pmen_0676 or Pmen_2634 or Pmen_2858 or Pmen_3468 or Pmen_4140 or Pmen_4366 or Pmen_4525 or Pmen_0139 or MetaCyc_GHR6_4441_MONOMER or MetaCyc_GHR6_341_MONOMER or MetaCyc_GHR6_342_MONOMER or MetaCyc_GHR6_677_MONOMER or MetaCyc_GHR6_3528_MONOMER or MetaCyc_GHR6_4213_MONOMER or MetaCyc_GHR6_4605_MONOMER | -
MNXR31609_i: L-Glutamate:NADP+ oxidoreductase (transaminating) | H(+) + 2-oxoglutarate + L-glutamine zwitterion + NADPH <=> NADP(+) + 2 L-glutamate | intracellular | 1.4.1.13 | Pmen_0550 or Pmen_0551 or Pmen_1771 or Pmen_2928 or Pmen_2955 or MetaCyc_GHR6_550_MONOMER or MetaCyc_GHR6_551_MONOMER or MetaCyc_GHR6_1564_MONOMER or MetaCyc_GHR6_3525_MONOMER or MetaCyc_GHR6_3526_MONOMER or MetaCyc_GHR6_3527_MONOMER | -
MNXR31608_i: L-glutamate:NAD+ oxidoreductase (transaminating) | H(+) + NADH(2-) + 2-oxoglutarate + L-glutamine zwitterion <=> NAD(+) + 2 L-glutamate | intracellular | 1.4.1.14 | Pmen_0550 or Pmen_0551 or Pmen_1771 or Pmen_2928 or Pmen_2955 | -
MNXR32818_i: L-glutamate:NAD+ oxidoreductase (deaminating) | H2O + NAD(+) + L-glutamate <=> H(+) + NADH(2-) + NH4(+) + 2-oxoglutarate | intracellular | 1.4.1.2, 1.4.1.3, 1.4.1.4 | Pmen_2928 or Pmen_1771 or Pmen_0550 or Pmen_0551 or MetaCyc_GHR6_2984_MONOMER | -
MNXR33333_i: L-Glutamate:NADP+ oxidoreductase (deaminating) | H2O + NADP(+) + L-glutamate <=> H(+) + NH4(+) + 2-oxoglutarate + NADPH | intracellular | 1.4.1.13, 1.4.1.2, 1.4.1.3, 1.4.1.4 | Pmen_1771 or Pmen_0550 or Pmen_0551 or Pmen_2928 or MetaCyc_GHR6_550_MONOMER or MetaCyc_GHR6_551_MONOMER or MetaCyc_GHR6_1564_MONOMER or MetaCyc_GHR6_1795_MONOMER or MetaCyc_GHR6_3525_MONOMER or MetaCyc_GHR6_3526_MONOMER or MetaCyc_GHR6_3527_MONOMER | -
MNXR55793_i: NIRBD-RXN.c | 5 H(+) + 3 NADH(2-) + nitrite <=> NH4(+) + 2 H2O + 3 NAD(+) | intracellular | 1.6.6.-, 1.7.1.4 | Pmen_2095 or Pmen_2096 | -
MNXR10236_i: nitrite:NAD+ oxidoreductase | H(+) + NADH(2-) + nitrate <=> nitrite + H2O + NAD(+) | intracellular | 1.17.3.2, 1.7.1.1, 1.7.1.2 | Pmen_2094 or Pmen_2981 or Pmen_2982 or MetaCyc_GHR6_2133_MONOMER | -
MNXR56726_i: nitrite:acceptor oxidoreductase | nitrite + H2O + an oxidized electron acceptor <=> nitrate + AH2 | intracellular | 1.7.99.4 | Pmen_2094 or Pmen_2981 or Pmen_2982 or MetaCyc_GHR6_3038_MONOMER | -
MNXR7602_i: nitrite:ferredoxin oxidoreductase | nitrite + 2 oxidized ferredoxin + H2O <=> 2 reduced ferredoxin + nitrate | intracellular | 1.7.7.2 | Pmen_2094 or Pmen_2981 or Pmen_2982 or MetaCyc_GHR6_3038_MONOMER | -
MNXR56716_i: Ammonia:ferredoxin oxidoreductase | 7 H(+) + nitrite + 6 reduced ferredoxin <=> NH4(+) + 6 oxidized ferredoxin + 2 H2O | intracellular | 1.7.7.1 | Pmen_2095 or Pmen_2096 | -
MNXR55794_i: Nitrite reductase (NAD(P)H) | 5 H(+) + nitrite + 3 NADPH <=> NH4(+) + 2 H2O + 3 NADP(+) | intracellular | 1.7.1.4 | Pmen_2095 or Pmen_2096 or MetaCyc_GHR6_2134_MONOMER or MetaCyc_GHR6_2135_MONOMER | -
MNXR6576_i: nitrite:NADP+ oxidoreductase | H(+) + nitrate + NADPH <=> nitrite + H2O + NADP(+) | intracellular | 1.7.1.1, 1.7.1.2, 1.7.1.3 | Pmen_2094 or Pmen_2981 or Pmen_2982 or MetaCyc_GHR6_3038_MONOMER | -
MNXR59104_i: ethylnitronate:oxygen 2-oxidoreductase (nitrite-forming) | H(+) + nitrite + H2O + flavin mononucleotide + acetaldehyde <=> FMNH2 + nitroethane + dioxygen | intracellular | 1.13.12.16 | Pmen_0562 or Pmen_3935 | -
MNXR16264_i: ammonia:ferricytochrome-c oxidoreductase | 6 H(+) + nitrite + 6 ferrocytochrome c <=> NH4(+) + 2 H2O + 6 ferricytochrome c | intracellular | 1.7.2.2 | Pmen_2095 or Pmen_2096 | -
MNXR6370_i: Carbon-dioxide:ammonia ligase (ADP-forming,carbamate-phosphorylating) | 3 H(+) + carbamoyl phosphate(2-) + 2 ADP + phosphate <=> CO(2) + NH4(+) + H2O + 2 ATP | intracellular | 6.3.4.16 | Pmen_1106 | -
MNXR2856_i: carbonate hydro-lyase (carbon-dioxide-forming) | H(+) + bicarbonate <=> CO(2) + H2O | intracellular | 1.6.5.4, 4.2.1.1 | Pmen_3753 or Pmen_4475 or MetaCyc_GHR6_3468_MONOMER or MetaCyc_GHR6_4540_MONOMER or MetaCyc_GHR6_1548_MONOMER or MetaCyc_GHR6_2042_MONOMER or MetaCyc_GHR6_2053_MONOMER or MetaCyc_GHR6_2244_MONOMER or MetaCyc_GHR6_2245_MONOMER or MetaCyc_GHR6_3088_MONOMER or MetaCyc_GHR6_3816_MONOMER or MetaCyc_GHR6_4555_MONOMER | -
MNXR14622_i: Nitrile aminohydrolase | 2 H2O + a nitrile <=> NH4(+) + fatty acid anion | intracellular | 3.5.5.1, 3.5.5.2, 3.5.5.5, 3.5.5.7 | MetaCyc_GHR6_338_MONOMER or MetaCyc_GHR6_866_MONOMER or MetaCyc_GHR6_3008_MONOMER or MetaCyc_GHR6_3330_MONOMER or MetaCyc_GHR6_3554_MONOMER or MetaCyc_GHR6_4679_MONOMER | -
MNXR5992_i: ATP:carbamate phosphotransferase | ATP + carbamate <=> carbamoyl phosphate(2-) + ADP | intracellular | 2.7.2.2, 6.3.4.16 | Pmen_1106 | -

Genes: Pmen_0550, Pmen_0551, Pmen_1771, Pmen_2928, Pmen_2955, MetaCyc_GHR6_550_MONOMER, MetaCyc_GHR6_551_MONOMER, MetaCyc_GHR6_1564_MONOMER, MetaCyc_GHR6_3525_MONOMER, MetaCyc_GHR6_3526_MONOMER, MetaCyc_GHR6_3527_MONOMER, MetaCyc_GHR6_2984_MONOMER, MetaCyc_GHR6_1795_MONOMER, Pmen_0341, Pmen_0342, Pmen_0676, Pmen_2634, Pmen_2858, Pmen_3468, Pmen_4140, Pmen_4366, Pmen_4525, Pmen_0139, MetaCyc_GHR6_4441_MONOMER, MetaCyc_GHR6_341_MONOMER, MetaCyc_GHR6_342_MONOMER, MetaCyc_GHR6_677_MONOMER, MetaCyc_GHR6_3528_MONOMER, MetaCyc_GHR6_4213_MONOMER, MetaCyc_GHR6_4605_MONOMER, Pmen_2094, Pmen_2981, Pmen_2982, MetaCyc_GHR6_3038_MONOMER, Pmen_0562, Pmen_3935, Pmen_2095, Pmen_2096, MetaCyc_GHR6_2134_MONOMER, MetaCyc_GHR6_2135_MONOMER, Pmen_3753, Pmen_4475, MetaCyc_GHR6_3468_MONOMER, MetaCyc_GHR6_4540_MONOMER, MetaCyc_GHR6_1548_MONOMER, MetaCyc_GHR6_2042_MONOMER, MetaCyc_GHR6_2053_MONOMER, MetaCyc_GHR6_2244_MONOMER, MetaCyc_GHR6_2245_MONOMER, MetaCyc_GHR6_3088_MONOMER, MetaCyc_GHR6_3816_MONOMER, MetaCyc_GHR6_4555_MONOMER, Pmen_1106, MetaCyc_GHR6_2133_MONOMER, MetaCyc_GHR6_338_MONOMER, MetaCyc_GHR6_866_MONOMER, MetaCyc_GHR6_3008_MONOMER, MetaCyc_GHR6_3330_MONOMER, MetaCyc_GHR6_3554_MONOMER, MetaCyc_GHR6_4679_MONOMER